One subsystem of KBase model GCF_001432245.1, a genome-scale metabolic model of Staphylococcus equorum: 11 reactions and 12 genes.
The model file names no subsystems; reactions are grouped by the subsystem or pathway that their identifiers have in BiGG, VMH, KEGG or MetaCyc, so a group may be only a fragment of its pathway.

reaction | equation | compartment | EC | gene rule | PMID
(S)-lactaldehyde:NAD+ oxidoreductase | H2O + NAD + L-Lactaldehyde ⇌ NADH + 2 H+ + L-Lactate | cytosol | 1.2.1.-, 1.2.1.21, 1.2.1.22 | SE1039_RS11045 | -
(S)-Lactate:ferricytochrome-c 2-oxidoreductase | 2 Cytochrome c3+ + L-Lactate ⇌ Pyruvate + 2 H+ + 2 Cytochrome c2+ | cytosol | 1.1.2.3 | SE1039_RS07890 and SE1039_RS11655 | -
(R)-Lactate:ferricytochrome-c 2-oxidoreductase | 2 Cytochrome c3+ + D-Lactate ⇌ Pyruvate + 2 H+ + 2 Cytochrome c2+ | cytosol | 1.1.2.4 | SE1039_RS11430 | -
ATP:pyruvate,water phosphotransferase | H2O + ATP + Pyruvate → Phosphate + AMP + Phosphoenolpyruvate + 3 H+ | cytosol | 2.7.9.2 | SE1039_RS01845 | -
ATP:pyruvate,phosphate phosphotransferase | ATP + Phosphate + Pyruvate ⇌ PPi + AMP + Phosphoenolpyruvate + 2 H+ | cytosol | 2.7.9.1 | SE1039_RS12035 | -
(R)-Lactate:NAD+ oxidoreductase | NAD + D-Lactate ⇌ NADH + Pyruvate + H+ | cytosol | 1.1.1.28 | SE1039_RS11430 | -
Acetyl phosphate phosphohydrolase | H2O + Acetylphosphate → Phosphate + Acetate + H+ | cytosol | 3.6.1.7 | SE1039_RS06180 | -
(R)-S-Lactoylglutathione hydrolase | H2O + (R)-S-Lactoylglutathione → GSH + H+ + D-Lactate | cytosol | 3.1.2.6 | SE1039_RS06865 | -
acetyl-CoA:glyoxylate C-acetyltransferase (thioester-hydrolysing, carboxymethyl-forming) | H2O + Acetyl-CoA + Glyoxalate → CoA + H+ + L-Malate | cytosol | 2.3.3.9, 4.1.3.2 | - | -
(S)-Malate:(acceptor) oxidoreductase | FAD + H+ + L-Malate ⇌ Oxaloacetate + FADH2 | cytosol | 1.1.5.4 | SE1039_RS12195 and SE1039_RS10340 | -
(S)-Malate:NADP+ oxidoreductase(oxaloacetate-decarboxylating) | NADP + L-Malate → NADPH + CO2 + Pyruvate | cytosol | 1.1.1.40 | SE1039_RS07575 and SE1039_RS12920 | -

Subsystem: Pyruvate metabolism